One subsystem of AGORA2 Enterococcus mundtii ATCC 882, a genome-scale metabolic model of Enterococcus mundtii ATCC 882, version 2.01: 9 reactions and 9 genes.

1. L-arabinitol:NADP oxidoreductase, EC 1.1.1.21
   L-arabinitol + Nicotinamide adenine dinucleotide phosphate <=> L-arabinose + proton + Nicotinamide adenine dinucleotide phosphate - reduced  (cytosol)
   Genes: UAC_RS13135 or UAC_RS09875
   MetaNetX MNXR757

2. L-arabinose isomerase, EC 5.3.1.4
   L-arabinose <=> L-Ribulose  (cytosol)
   Genes: UAC_RS06145
   MetaNetX MNXR5440

3. 2-dehydro-3-deoxygluconokinase, EC 2.7.1.178, 2.7.1.45
   2-Dehydro-3-deoxy-D-gluconate + ATP => 2-Dehydro-3-deoxy-D-gluconate 6-phosphate + ADP + proton  (cytosol)
   Genes: UAC_RS13885

4. glucuronate isomerase (D-glucuronate), EC 5.3.1.12
   D-glucuronate <=> D-Fructuronate  (cytosol)
   Genes: UAC_RS01705
   MetaNetX MNXR2849

5. glucuronate isomerase (D-galacturonate), EC 5.3.1.12
   D-Galacturonate <=> D-Tagaturonate  (cytosol)
   Genes: UAC_RS01705
   MetaNetX MNXR84894

6. tagaturonate reductase, EC 1.1.1.58
   D-Altronate + Nicotinamide adenine dinucleotide <=> proton + Nicotinamide adenine dinucleotide - reduced + D-Tagaturonate  (cytosol)
   Genes: UAC_RS01715
   MetaNetX MNXR4977

7. L-ribulose-phosphate 4-epimerase, EC 5.1.3.4
   L-Ribulose 5-phosphate <=> D-xylulose 5-phosphate(2-)  (cytosol)
   Genes: UAC_RS06140
   MetaNetX MNXR4588

8. Rhamnulokinase, EC 2.7.1.5
   ATP + L-xylulose <=> ADP + proton + L-Xylulose 1-phosphate  (cytosol)
   Genes: UAC_RS13055
   MetaNetX MNXR73818

9. xylose isomerase, EC 5.3.1.5
   aldehydo-D-xylose <=> D-xylulose  (cytosol)
   Genes: UAC_RS00555
   MetaNetX MNXR93714

Subsystem: Pentose and glucuronate interconversions